One subsystem of SRR9222477.asm1 (Gibbons-Lab/2021_microbiome_course_data), a genome-scale metabolic model of an organism or community that the file does not name: 7 reactions and 7 genes.
The model file names no subsystems; reactions are grouped by the subsystem or pathway that their identifiers have in BiGG, VMH, KEGG or MetaCyc, so a group may be only a fragment of its pathway.

reaction | equation | compartment | EC | gene rule | PMID
GABA transport via ABC system  periplasm | 4-Aminobutanoate [periplasm] + ATP [cytosol] + H2O [cytosol] → 4-Aminobutanoate [cytosol] + ADP [cytosol] + H+ [cytosol] + Phosphate [cytosol] | several | - | k141_193_58 and k141_193_59 | -
D amino valeric acid transport via ABC system  periplasm | 5-Aminopentanoate [periplasm] + ATP [cytosol] + H2O [cytosol] → 5-Aminopentanoate [cytosol] + ADP [cytosol] + H+ [cytosol] + Phosphate [cytosol] | several | - | k141_126_14 | -
Carnosine transport via ABC system  periplasm | ATP [cytosol] + L-Carnosine [periplasm] + H2O [cytosol] → ADP [cytosol] + L-Carnosine [cytosol] + H+ [cytosol] + Phosphate [cytosol] | several | - | - | -
Phenylacetaldehyde transport via ABC system  periplasm | ATP [cytosol] + H2O [cytosol] + Phenylacetaldehyde [periplasm] → ADP [cytosol] + H+ [cytosol] + Phenylacetaldehyde [cytosol] + Phosphate [cytosol] | several | - | k141_98_17 | -
Phenyl ethylamine transport via ABC system  periplasm | ATP [cytosol] + H2O [cytosol] + Phenethylamine [periplasm] → ADP [cytosol] + H+ [cytosol] + Phenethylamine [cytosol] + Phosphate [cytosol] | several | - | k141_98_17 | -
Siroheme transport via ABC system  periplasm to cytosol | ATP [cytosol] + H2O [cytosol] + Siroheme [periplasm] → ADP [cytosol] + H+ [cytosol] + Phosphate [cytosol] + Siroheme [cytosol] | several | - | k141_179_3 and k141_36_11 | -
Urea transport via ABC system (periplasm) | ATP [cytosol] + H2O [cytosol] + Urea [periplasm] → ADP [cytosol] + H+ [cytosol] + Phosphate [cytosol] + Urea [cytosol] | several | - | k141_99_49 | -

Genes: k141_193_58, k141_193_59, k141_126_14, k141_98_17, k141_179_3, k141_36_11, k141_99_49

Subsystem: Transport, ABC system